One subsystem of 39482.0 (lanl/friendlyNets), a genome-scale metabolic model of Faecalicatena contorta: 8 reactions and 7 genes.
The model file names no subsystems; reactions are grouped by the subsystem or pathway that their identifiers have in BiGG, VMH, KEGG or MetaCyc, so a group may be only a fragment of its pathway.

1. ATP:pantothenate 4'-phosphotransferase, EC 2.7.1.33
   PAN + ATP => 4-phosphopantothenate + ADP + H+  (cytosol)
   Genes: WP_055153200.1

2. ATP:pantothenate 4'-phosphotransferase, EC 2.7.1.33
   N-Pantothenoylcysteine + ATP => (R)-4'-Phosphopantothenoyl-L-cysteine + ADP + H+  (cytosol)
   Genes: WP_055153200.1

3. ATP:pantothenate 4'-phosphotransferase, EC 2.7.1.33, 2.7.1.34
   Pantetheine + ATP => ADP + H+ + Phosphopantetheine  (cytosol)
   Genes: WP_055153200.1

4. ATP:pantetheine-4'-phosphate adenylyltransferase, EC 2.7.7.3
   Phosphopantetheine + ATP => PPi + Dephospho-CoA  (cytosol)
   Genes: coaD or WP_050642520.1

5. ATP:dephospho-CoA 3'-phosphotransferase, EC 2.7.1.24
   Dephospho-CoA + ATP => ADP + CoA + H+  (cytosol)
   Genes: WP_055155274.1

6. 2,3-Dihydroxy-3-methylbutanoate:NADP+ oxidoreductase (isomerizing), EC 1.1.1.86
   ALCTT + NADPH + H+ <=> NADP + 2,3-Dihydroxy-isovalerate  (cytosol)
   Genes: WP_050642427.1 or WP_050638703.1

7. 2,3-Dihydroxy-3-methylbutanoate hydro-lyase, EC 4.2.1.9
   2,3-Dihydroxy-isovalerate => 3-Methyl-2-oxobutanoate + H2O  (cytosol)
   Genes: WP_050642232.1

8. CoA:apo-[acyl-carrier-protein] pantetheinephosphotransferase, EC 2.7.8.-, 2.7.8.7
   CoA + apo-ACP => Adenosine 3-5-bisphosphate + ACP  (cytosol)

Genes: WP_050642232.1, WP_055155274.1, coaD, WP_050642520.1, WP_055153200.1, WP_050642427.1, WP_050638703.1

Subsystem: Pantothenate and CoA biosynthesis